One subsystem of AGORA2 Enterococcus faecalis 7330082 2, a genome-scale metabolic model of Enterococcus faecalis 7330082 2, version 2.01: 22 reactions and 16 genes.

- 2 ATP + L-glutamine + H2O + Bicarbonate -> 2 ADP + Carbamoyl phosphate + L-glutamate + 2 H+ + phosphate in the cytosol. Carbamoyl-Phosphate Synthase (Glutamine-Hydrolysing) (EC 6.3.5.5), encoded by 1151198.3.607_1.peg or 1151198.3.608_4.peg.
- L-aspartate + Carbamoyl phosphate -> N-Carbamoyl-L-aspartate + H+ + phosphate in the cytosol. aspartate carbamoyltransferase (EC 2.1.3.2), encoded by 1151198.3.610_5.peg.
- (S)-dihydroorotate + H2O <-> N-Carbamoyl-L-aspartate + H+ in the cytosol. Dihydroorotase (EC 3.5.2.3), encoded by 1151198.3.609_6.peg.
- ATP + L-glutamine + H2O + UTP -> ADP + CTP + L-glutamate + 2 H+ + phosphate in the cytosol. CTP Synthase (Glutamine) (EC 6.3.4.2), encoded by 1151198.3.121_19.peg.
- (S)-dihydroorotate + Fumarate -> Orotate + Succinate in the cytosol. Fumarate dependent DHORD (EC 1.3.98.1), encoded by 1151198.3.1808_8.peg or 1151198.3.858_9.peg.
- Orotate + 5-Phospho-alpha-D-ribose 1-diphosphate -> Orotidine 5-phosphate + Diphosphate in the cytosol. Orotidine-5-phosphate pyrophosphate phosphoribosyltransferase (EC 2.4.2.10), encoded by 1151198.3.603_13.peg.
- H+ + Orotidine 5-phosphate -> CO2 + UMP in the cytosol. Orotidine-5-Phosphate Decarboxylase (EC 4.1.1.23), encoded by 1151198.3.604_14.peg.
- ATP + Uridine -> ADP + H+ + UMP in the cytosol. Uridine Kinase (ATP:Uridine) (EC 2.7.1.213, 2.7.1.48), encoded by Q9Q_RS09940.
- Cytidine + dCTP -> CMP + dCDP + H+ in the cytosol. cytidine kinase (dCTP:Cytidine) (EC 2.7.1.48), encoded by Q9Q_RS09940.
- Cytidine + dUTP -> CMP + dUDP + H+ in the cytosol. cytidine kinase (dUTP:Cytidine) (EC 2.7.1.48), encoded by Q9Q_RS09940.
- Cytidine + dATP -> CMP + dADP + H+ in the cytosol. cytidine kinase (dATP:Cytidine) (EC 2.7.1.48), encoded by Q9Q_RS09940.
- Cytidine + dGTP -> CMP + dGDP + H+ in the cytosol. cytidine kinase (dGTP:Cytidine) (EC 2.7.1.48), encoded by Q9Q_RS09940.
- Cytidine + dTTP -> CMP + dTDP + H+ in the cytosol. cytidine kinase (dTTP:Cytidine) (EC 2.7.1.48), encoded by Q9Q_RS09940.
- GTP + Uridine -> GDP + H+ + UMP in the cytosol. uridine kinase (GTP:Uridine) (EC 2.7.1.48), encoded by Q9Q_RS09940.
- ITP(3-) + Uridine -> H+ + IDP(3-) + UMP in the cytosol. uridine kinase (ITP:Uridine) (EC 2.7.1.48), encoded by Q9Q_RS09940.
- Uridine + UTP -> H+ + UDP + UMP in the cytosol. uridine kinase (UTP:Uridine) (EC 2.7.1.48), encoded by Q9Q_RS09940.
- dCTP + Uridine -> dCDP + H+ + UMP in the cytosol. uridine kinase (dCTP:Uridine) (EC 2.7.1.48), encoded by Q9Q_RS09940.
- dUTP + Uridine -> dUDP + H+ + UMP in the cytosol. uridine kinase (dUTP:Uridine) (EC 2.7.1.48), encoded by Q9Q_RS09940.
- dATP + Uridine -> dADP + H+ + UMP in the cytosol. uridine kinase (dATP:Uridine) (EC 2.7.1.48), encoded by Q9Q_RS09940.
- dGTP + Uridine -> dGDP + H+ + UMP in the cytosol. uridine kinase (dGTP:Uridine) (EC 2.7.1.48), encoded by Q9Q_RS09940.
- dTTP + Uridine -> dTDP + H+ + UMP in the cytosol. uridine kinase (dTTP:Uridine) (EC 2.7.1.48), encoded by Q9Q_RS09940.
- alpha-D-Ribose 5-phosphate + uracil <-> H2O + Pseudouridine 5-phosphate in the cytosol. yUMP synthetase (EC 4.2.1.70), encoded by ((Q9Q_RS15115 or Q9Q_RS16260) and Q9Q_RS04715) or (unknown gene and Q9Q_RS09170 and Q9Q_RS06510 and Q9Q_RS05650 and unknown genes.

Genes: 1151198.3.610_5.peg, 1151198.3.607_1.peg, 1151198.3.608_4.peg, 1151198.3.121_19.peg, 1151198.3.1808_8.peg, 1151198.3.858_9.peg, 1151198.3.609_6.peg, 1151198.3.604_14.peg, 1151198.3.603_13.peg, Q9Q_RS09940, Q9Q_RS15115, Q9Q_RS16260, Q9Q_RS04715, Q9Q_RS09170, Q9Q_RS06510, Q9Q_RS05650

Subsystem: Pyrimidine synthesis